# De Novo Triacylglycerol Biosynthesis TG(20:0/20:4(5Z,8Z,11Z,14Z)/18:2(9Z,12Z)) (SMP0019260, PW020135)

Organism: Homo sapiens
Category: Metabolite Pathway / Metabolic

## Description
A triglyceride (TG, triacylglycerol, TAG, or triacylglyceride) is an ester derived from glycerol and three fatty acids. Triglycerides are the main constituents of body fat in humans and other animals, as well as vegetable fat. They are also present in the blood to enable the bidirectional transference of adipose fat and blood glucose from the liver, and are a major component of human skin oils. (Wikipedia) De novo biosynthesis of triglycerides is also known as the phosphatidic acid pathway, and it is mainly associated with the liver and adipose tissue. All membrane-localized enzymes are coloured dark green in the image. First, dihydroxyacetone phosphate (or glycerone phosphate) from glycolysis is used by the cytosolic enzyme glycerol-3-phosphate dehydrogenase [NAD(+)] to synthesize sn-glycerol 3-phosphate. Second, the mitochondrial outer membrane enzyme glycerol-3-phosphate acyltransferase esterifies an acyl-group to the sn-1 position of sn-glycerol 3-phosphate to form 1-acyl-sn-glycerol 3-phosphate (lysophosphatidic acid or LPA). The next three steps are localized to the endoplasmic reticulum membrane. The enzyme 1-acyl-sn-glycerol-3-phosphate acyltransferase converts LPA into phosphatidic acid (1,2-diacyl-sn-glycerol 3-phosphate) by esterifying an acyl-group to the sn-2 position of the glycerol backbone. Next, magnesium-dependent phosphatidate phosphatase catalyzes the conversion of phosphatidic acid into diacylglycerol. Last, the enzyme diacylglycerol O-acyltransferase synthesizes triacylglycerol from diacylglycerol and a fatty acyl-CoA.

## Proteins
Glycerol-3-phosphate acyltransferase 1, mitochondrial (GPAM, Q9HCL2); Glycerol-3-phosphate dehydrogenase [NAD(+)], cytoplasmic (GPD1, P21695); 1-acyl-sn-glycerol-3-phosphate acyltransferase alpha (AGPAT1, Q99943); Diacylglycerol O-acyltransferase 1 (DGAT1, O75907); Phosphatidate phosphatase LPIN1 (LPIN1, Q14693)

## Metabolites
Arachidonyl-CoA; Coenzyme A; DG(20:0/20:4(5Z,8Z,11Z,14Z)/0:0); Dihydroxyacetone phosphate; Eicosanoyl-CoA; Glycerol 3-phosphate; Hydrogen Ion; LPA(20:0/0:0); Linoleoyl-CoA; NAD; NADH; PA(20:0/20:4(5Z,8Z,11Z,14Z)); Phosphate; TG(20:0/20:4(5Z,8Z,11Z,14Z)/18:2(9Z,12Z)); Water

## Steps
1. NADH + Dihydroxyacetone phosphate + Hydrogen Ion => NAD + Glycerol 3-phosphate; enzyme: Glycerol-3-phosphate dehydrogenase [NAD(+)], cytoplasmic (GPD1)
2. Eicosanoyl-CoA + Glycerol 3-phosphate => Coenzyme A + LPA(20:0/0:0); enzyme: Glycerol-3-phosphate acyltransferase 1, mitochondrial (GPAM)
3. LPA(20:0/0:0) + Arachidonyl-CoA => Coenzyme A + PA(20:0/20:4(5Z,8Z,11Z,14Z)); enzyme: 1-acyl-sn-glycerol-3-phosphate acyltransferase alpha (AGPAT1)
4. Water + PA(20:0/20:4(5Z,8Z,11Z,14Z)) => DG(20:0/20:4(5Z,8Z,11Z,14Z)/0:0) + Phosphate; enzyme: Phosphatidate phosphatase LPIN1 (LPIN1)
5. Linoleoyl-CoA + DG(20:0/20:4(5Z,8Z,11Z,14Z)/0:0) => Coenzyme A + TG(20:0/20:4(5Z,8Z,11Z,14Z)/18:2(9Z,12Z)); enzyme: Diacylglycerol O-acyltransferase 1 (DGAT1)

## Linked pathways
Glycolysis via Dihydroxyacetone phosphate

## References
PMID 18238778, PMID 21873652, PMID 16214399, PMID 8944226, PMID 24549054, PMID 7772607, PMID 14702039, PMID 17974005